One subsystem of Achromobacter xylosoxidans GCA_001276315.1 (cristalzucsd/Achromobacter_xylosoxidans), a genome-scale metabolic model of Achromobacter xylosoxidans: 19 reactions and 24 genes.
The model file names no subsystems; reactions are grouped by the subsystem or pathway that their identifiers have in BiGG, VMH, KEGG or MetaCyc, so a group may be only a fragment of its pathway.

- D-Fructose 1,6-bisphosphate + H2O -> Phosphate + D-Fructose 6-phosphate in the cytoplasm. Fructose-bisphosphatase (EC 3.1.3.11), encoded by G_KOQ59952__46__1 [KOQ59952.1]. Rhea 11067, 11065; MetaNetX MNXR99465.
- D-Glucose 6-phosphate <-> D-Fructose 6-phosphate in the cytoplasm. Glucose-6-phosphate isomerase (EC 5.3.1.9), encoded by G_KOQ61201__46__1 [KOQ61201.1] or G_KOQ54749__46__1 [KOQ54749.1]. MetaNetX MNXR102535.
- D-Fructose 6-phosphate <-> Glyceraldehyde 3-phosphate + Dihydroxyacetone in the cytoplasm. Fructose 6-phosphate aldolase (EC 4.1.2), encoded by G_KOQ58415__46__1 [KOQ58415.1]. Rhea 28002, 28003; MetaNetX MNXR99075.
- D-Fructose 1,6-bisphosphate <-> Dihydroxyacetone phosphate + Glyceraldehyde 3-phosphate in the cytoplasm. Fructose-bisphosphate aldolase (EC 4.1.2.13), encoded by G_KOQ58934__46__1 [KOQ58934.1]. Rhea 14729, 14732; KEGG R01068; MetaNetX MNXR99459.
- Dihydroxyacetone phosphate <-> Glyceraldehyde 3-phosphate in the cytoplasm. Triose-phosphate isomerase (EC 5.3.1.1), encoded by G_KOQ58661__46__1 [KOQ58661.1]. Rhea 18587, 18588; KEGG R01015; MetaNetX MNXR104918.
- NAD+ + Glyceraldehyde 3-phosphate + Phosphate <-> 3-Phospho-D-glyceroyl phosphate + H+ + NADH in the cytoplasm. Glyceraldehyde-3-phosphate dehydrogenase (EC 1.2.1.12, 1.2.1.59), encoded by G_KOQ58891__46__1 [KOQ58891.1]. Rhea 10303, 10300; KEGG R01061; MetaNetX MNXR100040.
- 3-Phospho-D-glycerate + ATP <-> 3-Phospho-D-glyceroyl phosphate + ADP in the cytoplasm. Phosphoglycerate kinase (EC 2.7.2.3), encoded by G_KOQ58892__46__1 [KOQ58892.1]. Rhea 14801, 14804; KEGG R01512; MetaNetX MNXR102538.
- H+ + ATP + D-Glucose 1-phosphate -> ADPglucose + Diphosphate in the cytoplasm. Glucose-1-phosphate adenylyltransferase (EC 2.7.7.27), no gene assigned. Rhea 12122, 12121; KEGG R00948; MetaNetX MNXR100243.
- ADPglucose -> H+ + ADP + Glycogen in the cytoplasm. Glycogen synthase (ADPGlc) (EC 2.4.1.21), encoded by G_KOQ61302__46__1 [KOQ61302.1]. MetaNetX MNXR100223.
- Glycogen -> Branching glycogen in the cytoplasm. 1,4-alpha-glucan branching enzyme (glycogen -> bglycogen) (EC 2.4.1.18), encoded by G_KOQ61338__46__1 [KOQ61338.1]. MetaNetX MNXR100155.
- Branching glycogen -> Glycogen in the cytoplasm. Glycogen debranching enzyme (bglycogen -> glycogen) (EC 2.4.1.18), encoded by G_KOQ61338__46__1 [KOQ61338.1]. MetaNetX MNXR100155.
- D-Glucose 1-phosphate + H2O -> Phosphate + D-Glucose in the cytoplasm. Glucose-1-phosphatase (EC 3.1.3.10), no gene assigned. Rhea 19933, 19936; KEGG R00304; MetaNetX MNXR99844.
- D-Glycerate 2-phosphate <-> Phosphoenolpyruvate + H2O in the cytoplasm. Enolase (EC 4.2.1.11), encoded by G_KOQ55959__46__1 [KOQ55959.1] or G_KOQ60791__46__1 [KOQ60791.1]. Rhea 10166, 10165; KEGG R00658; MetaNetX MNXR97932.
- Phosphoenolpyruvate + H+ + ADP -> ATP + Pyruvate in the cytoplasm. Pyruvate kinase (EC 2.7.1.40), encoded by G_KOQ56674__46__1 [KOQ56674.1]. Rhea 18160, 18159; KEGG R00200; MetaNetX MNXR103371.
- ATP + H2O + Pyruvate -> Phosphoenolpyruvate + 2 H+ + Phosphate + AMP in the cytoplasm. Phosphoenolpyruvate synthase (EC 2.7.9.2), encoded by G_KOQ59207__46__1 [KOQ59207.1] or G_KOQ57696__46__1 [KOQ57696.1] or G_KOQ58535__46__1 [KOQ58535.1]. Rhea 11364, 11367; KEGG R00199; MetaNetX MNXR103140.
- NAD+ + Pyruvate + CoA -> Acetyl-CoA + NADH + CO2 in the cytoplasm. Pyruvate dehydrogenase (EC 1.8.1.4, 1.2.1.51, 1.2.4.1, 2.3.1.12), encoded by (G_KOQ56874__46__1 [KOQ56874.1] or G_KOQ56253__46__1 [KOQ56253.1] or G_KOQ56253__46__1 [KOQ56253.1] or G_KOQ58353__46__1 [KOQ58353.1] or G_KOQ58353__46__1 [KOQ58353.1]) and G_KOQ58354__46__1 [KOQ58354.1] and G_KOQ58355__46__1 [KOQ58355.1] and G_KOQ57276__46__1 [KOQ57276.1]. Rhea 28043, 28045; KEGG R00209; MetaNetX MNXR102425.
- H2O + D-Glucose 1-phosphate -> D-Glucose + Phosphate in the periplasm. Glucose-1-phosphatase (EC 3.1.3.10), no gene assigned. Rhea 19933, 19936; KEGG R00304; MetaNetX MNXR99844.
- D-Glycerate 2-phosphate <-> 3-Phospho-D-glycerate in the cytoplasm. Phosphoglycerate mutase (EC 5.4.2.1, 5.4.2.11, 5.4.2.12), encoded by G_KOQ59295__46__1 [KOQ59295.1]. Rhea 15902, 15903; KEGG R01518; MetaNetX MNXR102547.
- H2O + D-Glucose 6-phosphate -> Phosphate + D-Glucose in the cytoplasm. Glucose-6-phosphate phosphatase (EC 3.1.3.9, 3.1.3.58), encoded by G_KOQ50449__46__1 [KOQ50449.1]. Rhea 16691, 16689; KEGG R00303; MetaNetX MNXR99912.

Genes: G_KOQ59952__46__1, G_KOQ56674__46__1, G_KOQ55959__46__1, G_KOQ60791__46__1, G_KOQ58934__46__1, G_KOQ59207__46__1, G_KOQ57696__46__1, G_KOQ58535__46__1, G_KOQ61201__46__1, G_KOQ54749__46__1, G_KOQ58892__46__1, G_KOQ58891__46__1, G_KOQ56874__46__1, G_KOQ56253__46__1, G_KOQ58353__46__1, G_KOQ58354__46__1, G_KOQ58355__46__1, G_KOQ57276__46__1, G_KOQ59295__46__1, G_KOQ58661__46__1, G_KOQ61302__46__1, G_KOQ61338__46__1, G_KOQ58415__46__1, G_KOQ50449__46__1

Subsystem: Glycolysis / Gluconeogenesis